AGORA2 Escherichia coli O111 H11 str CVM9553: genome-scale metabolic model of Escherichia coli O111 H11 str CVM9553 (version 2.01)
AGORA2 reconstructs the metabolism of human-associated microbes: drafts from KBase/ModelSEED refined with the DEMETER pipeline (Heinken et al. 2023, PMID 36658342).

The model has 3167 reactions, 2595 metabolites and 920 genes. Metabolites by compartment: cytosol 1497, extracellular space 549, periplasm 549.

Subsystems (reactions, genes):
- Transport, periplasmatic: 1134, 0
- Exchange/demand reaction: 570, 107
- Glycerophospholipid metabolism: 191, 30
- Drug metabolism: 183, 3
- Fatty acid synthesis: 126, 8
- Nucleotide interconversion: 75, 47
- Cell wall biosynthesis: 36, 22
- Reactions with no subsystem: 36, 11
- Arginine and proline metabolism: 35, 37
- Glycolysis/gluconeogenesis: 33, 41
- Lipopolysaccharide biosynthesis: 30, 22
- Valine, leucine, and isoleucine metabolism: 29, 28
- Ubiquinone and other terpenoid-quinone biosynthesis: 28, 17
- Pentose phosphate pathway: 28, 22
- Phenylalanine metabolism: 26, 30
- Citric acid cycle: 25, 33
- Pyruvate metabolism: 24, 36
- Folate metabolism: 24, 19
- Pyrimidine synthesis: 23, 17
- Glycine, serine, alanine, and threonine metabolism: 22, 27
- Methionine and cysteine metabolism: 20, 22
- Vitamin B12 metabolism: 20, 10
- Starch and sucrose metabolism: 20, 14
- Fructose and mannose metabolism: 19, 19
- Peptide metabolism: 18, 8
- NAD metabolism: 18, 16
- Pentose and glucuronate interconversions: 17, 17
- Biotin metabolism: 17, 9
- Glyoxylate and dicarboxylate metabolism: 17, 24
- Terpenoid backbone biosynthesis: 16, 9
- Tyrosine metabolism: 15, 17
- Lysine metabolism: 15, 12
- Thiamine metabolism: 14, 14
- Vitamin B2 metabolism: 14, 14
- Vitamin B6 metabolism: 13, 13
- Purine catabolism: 13, 16
- Aminosugar metabolism: 13, 12
- Purine synthesis: 13, 12
- CoA synthesis: 12, 10
- Histidine metabolism: 12, 9
- Pyrimidine catabolism: 12, 7
- Propanoate metabolism: 11, 13
- Glutamate metabolism: 11, 16
- Tryptophan metabolism: 11, 12
- Fatty acid oxidation: 10, 7
- Alanine and aspartate metabolism: 10, 15
- Galactose metabolism: 10, 10
- Heme synthesis: 9, 8
- Glutathione metabolism: 8, 13
- Sulfur metabolism: 8, 10
- Butanoate metabolism: 7, 7
- Urea cycle: 7, 10
- Nitrogen metabolism: 6, 3
- Unassigned: 5, 3
- Ascorbate and aldarate metabolism: 4, 3
- Nucleotide salvage pathway: 4, 4
- Cholesterol metabolism: 4, 3
- Bile acid metabolism: 3, 0
- Others: 3, 3
- Tetrahydrobiopterin metabolism: 3, 2
- Plant polysaccharide degradation: 3, 1
- Inositol phosphate metabolism: 3, 1
- ROS detoxification: 3, 8
- Aminobenzoate degradation: 2, 2
- Beta-alanine metabolism: 2, 2
- Biosynthesis of siderophore group nonribosomal peptides: 2, 2
- Nucleotide sugar metabolism: 2, 3
- tRNA Charging: 2, 2
- Carbon fixation pathways in prokaryotes: 1, 2
- Benzoate degradation: 1, 0
- Heparan sulfate degradation: 1, 1
- Miscellaneous: 1, 1
- Squalene and cholesterol synthesis: 1, 1
- Oxidative phosphorylation: 1, 1
- Lipoate metabolism: 1, 2
- Selenoamino acid metabolism: 1, 1